salidroside biosynthesis in an organism or community that the file does not name
Subsystem of metaCycRxns (SysBioChalmers/RAVEN), a genome-scale metabolic model of an organism or community that the file does not name. It holds 4 reactions.

1. L-Tyrosine carboxy-lyase (TYROSINE-DECARBOXYLASE-RXN), EC 4.1.1.25
   H+ + L-Tyrosine -> CO2 + Tyramine

2. Tyramine:oxygen oxidoreductase(deaminating)(flavin-containing) (RXN-5821), EC 1.4.3.4
   O2 + Tyramine + H2O -> NH3 + H2O2 + 4-Hydroxyphenylacetaldehyde
   Evidence: PMID 11729263, 7765483

3. 4-Hydroxyphenylethanol:NAD+ oxidoreductase (RXN3O-4113), EC 1.1.1.1
   4-Hydroxyphenylacetaldehyde + NADH + H+ -> Tyrosol + NAD

4. rxn11646 (RXN-12370)
   UDP-glucose + Tyrosol -> Salidroside + H+ + UDP